Terpenoid backbone biosynthesis in Streptococcus pneumoniae AP200
Subsystem of 574093.3 (emmamglass/PATHGENN), a genome-scale metabolic model of Streptococcus pneumoniae AP200. It holds 10 reactions and 7 genes.
The model file names no subsystems; reactions are grouped by the subsystem or pathway that their identifiers have in BiGG, VMH, KEGG or MetaCyc, so a group may be only a fragment of its pathway.
Gene identifiers with a prefix, such as spn:SP_0383, appear to be sequence matches in KEGG and can belong to other species.

1. Atp:(R)-5-Phosphomevalonate Phosphotransferase, EC 2.7.4.2
   5-phosphomevalonate + ATP + H+ <-> ADP + 5-diphosphomevalonate  (cytosol)
   Genes: spn:SP_0383

2. Atp:(R)-5-Diphosphomevalonate Carboxy-Lyase (Adding Atp; Isopentenyl-Diphosphate-Forming), EC 4.1.1.33
   5-diphosphomevalonate + ATP -> Isopentenyldiphosphate + ADP + Phosphate + CO2  (cytosol)
   Genes: spd:SPD_0347

3. (2E,6E)-farnesyl diphosphate synthase, EC 2.5.1.10
   Isopentenyldiphosphate + Geranyldiphosphate -> PPi + Farnesyldiphosphate + H+  (cytosol)
   Genes: spn:SP_1205

4. Trans,Trans-Farnesyl-Diphosphate:Isopentenyl-Diphosphate Farnesyltranstransferase, EC 2.5.1.29
   Isopentenyldiphosphate + Farnesyldiphosphate -> Geranylgeranyl diphosphate + PPi + H+  (cytosol)
   Genes: spn:SP_1205

5. (2E,6E)-farnesyl diphosphate synthetase, EC 2.5.1.1
   DMAPP + Isopentenyldiphosphate -> PPi + H+ + Geranyldiphosphate  (cytosol)
   Genes: spn:SP_1205

6. Isopentenylpyrophosphate Isomerase, EC 5.3.3.2
   Isopentenyldiphosphate <-> DMAPP  (cytosol)
   Genes: spn:SP_0384

7. Di-Trans,Poly-Cis-Decaprenyl-Diphosphate:Isopentenyl-Diphosphate, EC 2.5.1.31
   trans,trans,cis-Geranylgeranyl diphosphate + 7 Isopentenyldiphosphate -> 7 PPi + 7 H+ + Bactoprenyl diphosphate  (cytosol)
   Genes: spn:SP_0261

8. (E)-4-hydroxy-3-methylbut-2-en-1-yl diphosphate reductase, EC 1.17.1.2
   1-Hydroxy-2-methyl-2-butenyl 4-diphosphate + NADH + H+ -> H2O + NAD + DMAPP  (cytosol)
   Genes: sth:STH1670

9. (E)-4-hydroxy-3-methylbut-2-en-1-yl diphosphate reductase, EC 1.17.1.2
   NADPH + H+ + 1-Hydroxy-2-methyl-2-butenyl 4-diphosphate -> H2O + NADP + Isopentenyldiphosphate  (cytosol)
   Genes: sth:STH1670

10. Hydroxymethylglutaryl-Coa Reductase, EC 1.1.1.88
   Mevalonic acid + 2 NAD + CoA <-> 2 NADH + 2 H+ + HMG-CoA  (cytosol)
   Genes: spd:SPD_1536

Genes: spn:SP_1205, spd:SPD_0347, spn:SP_0384, spn:SP_0383, sth:STH1670, spn:SP_0261, spd:SPD_1536